One subsystem of 34073.0 (lanl/friendlyNets), a genome-scale metabolic model of Variovorax paradoxus: 15 reactions and 15 genes.
The model file names no subsystems; reactions are grouped by the subsystem or pathway that their identifiers have in BiGG, VMH, KEGG or MetaCyc, so a group may be only a fragment of its pathway.

reaction | equation | compartment | EC | gene rule | PMID
chorismate:L-glutamine aminotransferase | L-Glutamine + Chorismate <=> L-Glutamate + ADC | cytosol | 2.6.1.85 | UKI11827.1 or UKI10655.1 or UKI09370.1 | -
7,8-dihydropteroate:L-glutamate ligase (ADP-forming) | ATP + L-Glutamate + Dihydropteroate => ADP + Phosphate + H+ + Dihydrofolate | cytosol | 6.3.2.12, 6.3.2.17 | UKI11932.1 and UKI11932.1 | -
Tetrahydrofolate:L-glutamate gamma-ligase (ADP-forming) | ATP + L-Glutamate + Tetrahydrofolate => THF-L-glutamate + ADP + Phosphate + H+ | cytosol | 6.3.2.17 | UKI11932.1 | -
4-amino-4-deoxychorismate pyruvate-lyase | ADC => Pyruvate + H+ + ABEE | cytosol | 4.1.3.38 | UKI11827.1 or UKI10655.1 | -
2-amino-4-hydroxy-6-hydroxymethyl-7,8-dihydropteridine-diphosphate:4-aminobenzoate 2-amino-4-hydroxydihydropteridine-6-methenyltransferase | ABEE + 2-Amino-4-hydroxy-6-hydroxymethyl-7-8-dihydropteridinediphosphate => PPi + H+ + Dihydropteroate | cytosol | 2.5.1.15 | UKI11869.1 or UKI11817.1 | -
2-amino-4-hydroxy-6-hydroxymethyl-7,8-dihydropteridine:4-aminobenzoate 2-amino-4-hydroxydihydropteridine-6-methenyltransferase | ABEE + 6-hydroxymethyl dihydropterin <=> H2O + Dihydropteroate | cytosol | 2.5.1.15 | UKI11869.1 or UKI11817.1 | -
GTP 8,9-hydrolase | H2O + GTP => Formamidopyrimidine nucleoside triphosphate | cytosol | 3.5.4.16 | UKI06452.1 | -
formamidopyrimidine nucleoside triphosphate amidohydrolase | Formamidopyrimidine nucleoside triphosphate + H2O <=> 2,5-Diaminopyrimidine nucleoside triphosphate + Formate + H+ | cytosol | 3.5.4.16 | UKI06452.1 | -
2,5-Diaminopyrimidine nucleoside triphosphate mutase | 2,5-Diaminopyrimidine nucleoside triphosphate <=> 2,5-Diamino-6-(5'-triphosphoryl-3',4'-trihydroxy-2'-oxopentyl)- amino-4-oxopyrimidine | cytosol | 3.5.4.16 | UKI06452.1 | -
2-Amino-4-hydroxy-6-(erythro-1,2,3-trihydroxypropyl) dihydropteridine triphosphate hydrolase | 2,5-Diamino-6-(5'-triphosphoryl-3',4'-trihydroxy-2'-oxopentyl)- amino-4-oxopyrimidine => H2O + 7,8-Dihydroneopterin 3'-triphosphate | cytosol | 3.5.4.16 | UKI06452.1 or UKI09967.1 | -
Dihydroneopterin triphosphate pyrophosphatase | 7,8-Dihydroneopterin 3'-triphosphate + H2O => Dihydroneopterin phosphate + PPi + 2 H+ | cytosol | 3.6.1.-, 3.6.1.67 | UKI06454.1 | -
2-Amino-4-hydroxy-6-(erythro-1,2,3-trihydroxypropyl) dihydropteridine triphosphate phosphohydrolase (alkaline optimum) | 3 H2O + 7,8-Dihydroneopterin 3'-triphosphate => 3 Phosphate + 3 H+ + Dihydroneopterin | cytosol | 3.1.3.1 | UKI07475.1 or UKI09821.1 or UKI09820.1 or UKI07815.1 | -
2-amino-4-hydroxy-6-(D-erythro-1,2,3-trihydroxypropyl)-7,8-dihydropteridine glycolaldehyde-lyase | Dihydroneopterin <=> Glycolaldehyde + 6-hydroxymethyl dihydropterin | cytosol | 4.1.2.25 | UKI09758.1 | -
ATP:2-amino-4-hydroxy-6-hydroxymethyl-7,8-dihydropteridine 6'-pyrophosphotransferase | ATP + 6-hydroxymethyl dihydropterin => AMP + H+ + 2-Amino-4-hydroxy-6-hydroxymethyl-7-8-dihydropteridinediphosphate | cytosol | 2.7.6.3 | UKI11817.1 | -
7-aminomethyl-7-carbaguanine:NADP+ oxidoreductase | Base Q + 2 NADP <=> 7-Cyano-7-deazaguanine + 2 NADPH + 3 H+ | cytosol | 1.7.1.13 | UKI10112.1 | -

Subsystem: Folate biosynthesis